One subsystem of AGORA2 Escherichia coli KTE21, a genome-scale metabolic model of Escherichia coli KTE21, version 2.01: 31 reactions and 35 genes.

1. Glucosyltransferase IV, reversible, EC 2.4.1.-
   hydrogenphosphate + Sucrose ⇌ D-Fructose + D-Glucose 1-phosphate  (cytosol)
   Genes: WP_000810511.1

2. 3-deoxy-D-manno-octulosonic-acid 8-phosphate synthease, reversible, EC 2.5.1.55
   D-Arabinose 5-phosphate + Water + Phosphoenolpyruvate ⇌ 3-Deoxy-D-manno-octulosonate 8-phosphate + hydrogenphosphate  (cytosol)
   Genes: WE9_RS03125

3. 3-deoxy-manno-octulosonate-8-phosphatase, EC 3.1.3.45
   Water + 3-Deoxy-D-manno-octulosonate 8-phosphate → 3-Deoxy-D-manno-2-octulosonate + hydrogenphosphate  (cytosol)
   Genes: WE9_RS15005 or WP_000030006.1

4. 3-deoxy-manno-octulosonate cytidylyltransferase, EC 2.7.7.38
   CTP + 3-Deoxy-D-manno-2-octulosonate → CMP-3-deoxy-D-manno-octulosonate + Diphosphate  (cytosol)
   Genes: (WE9_RS04480 or WP_001522766.1 or WP_000030749.1 or WE9_RS16250) or (WP_020233386.1 or WE9_RS24155)

5. 3-deoxy-D-manno-octulosonic acid transferase, EC 2.4.99.13
   CMP-3-deoxy-D-manno-octulosonate + KDO-lipid IV(A) ⇌ CMP + proton + KDO(2)-lipid IV(A)  (cytosol)

6. Endotoxin Synthesis (lauroyl transferase), EC 2.3.1.-
   Dodecanoyl-ACP (n-C12:0ACP) + KDO(2)-lipid IV(A) → acyl carrier protein + KDO(2)-lipid IV(A) with laurate  (cytosol)
   Genes: WE9_RS22385 or WE9_RS25670 or WE9_RS19430 or WE9_RS03860

7. Endotoxin Synthesis (myristoyl transferase), EC 2.3.1.-
   KDO(2)-lipid IV(A) with laurate + Myristoyl-ACP (n-C14:0ACP) → acyl carrier protein + KDO(2)-lipid (A)  (cytosol)

8. heptosyltransferase I (LPS core synthesis), EC 2.4.1.-
   ADP-L-glycero-D-manno-heptose + KDO(2)-lipid (A) → ADP + proton + heptosyl-kdo2-lipidA  (cytosol)
   Genes: WE9_RS12895

9. heptosyltransferase II (LPS core synthesis), EC 2.4.1.-
   ADP-L-glycero-D-manno-heptose + heptosyl-kdo2-lipidA → ADP + proton + heptosyl-heptosyl-kdo2-lipidA  (cytosol)
   Genes: WE9_RS12900

10. LPS heptose kinase I (LPS core synthesis), EC 2.7.1.166
   ATP + heptosyl-heptosyl-kdo2-lipidA → ADP + proton + phospho-heptosyl-heptosyl-kdo2-lipidA  (cytosol)
   Genes: WE9_RS12860

11. heptosyltransferase III (LPS core synthesis), EC 2.4.1.-
   ADP-L-glycero-D-manno-heptose + phospho-heptosyl-heptosyl-kdo2-lipidA → ADP + proton + heptosyl-phospho-heptosyl-heptosyl-kdo2-lipidA  (cytosol)
   Genes: WE9_RS12850

12. LPS heptose kinase II (LPS core synthesis), EC 2.7.1.167
   ATP + heptosyl-phospho-heptosyl-heptosyl-kdo2-lipidA → ADP + proton + phospho-heptosyl-phospho-heptosyl-heptosyl-kdo2-lipidA  (cytosol)
   Genes: WE9_RS12875

13. 3-deoxy-D-manno-octulosonic acid transferase III (LPS core biosynthesis), EC 2.4.99.12
   CMP-3-deoxy-D-manno-octulosonate + phospho-heptosyl-phospho-heptosyl-heptosyl-kdo2-lipidA → CMP + proton + kdo-phospho-heptosyl-phospho-heptosyl-heptosyl-kdo2-lipidA  (cytosol)

14. rhamnosyltransferase I (LPS core biosynthesis), EC 2.4.1.-
   dTDP-L-rhamnose + kdo-phospho-heptosyl-phospho-heptosyl-heptosyl-kdo2-lipidA → dTDP + proton + inner core oligosaccharide lipid A (E coli)  (cytosol)

15. glucosyltransferase I (LPS core synthesis), EC 2.4.1.-
   inner core oligosaccharide lipid A (E coli) + UDPglucose → glucosyl-inner core oligosaccharide lipid A + proton + UDP  (cytosol)
   Genes: WE9_RS12855

16. galactosyltransferase I (LPS core synthesis), EC 2.4.1.-
   glucosyl-inner core oligosaccharide lipid A + UDPglucose → galactosyl-glucosyl-inner core oligosaccharide lipid A + proton + UDP  (cytosol)

17. glucosyltransferase II (LPS core synthesis), EC 2.4.1.-
   galactosyl-glucosyl-inner core oligosaccharide lipid A + UDPglucose → glucosyl-galactosyl-glucosyl-inner core oligosaccharide lipid A + proton + UDP  (cytosol)

18. glucosyltransferase III (LPS core synthesis), EC 2.4.1.-
   glucosyl-galactosyl-glucosyl-inner core oligosaccharide lipid A + UDPglucose → glucosyl-glucosyl-galactosyl-glucosyl-inner core oligosaccharide lipid A + proton + UDP  (cytosol)
   Genes: WE9_RS12880

19. heptosyltransferase IV (LPS core synthesis), EC 2.4.1.56
   ADP-L-glycero-D-manno-heptose + glucosyl-glucosyl-galactosyl-glucosyl-inner core oligosaccharide lipid A → ADP + core oligosaccharide lipid A + proton  (cytosol)

20. 3-deoxy-D-manno-octulosonic acid transferase, EC 2.4.99.12
   CMP-3-deoxy-D-manno-octulosonate + 2,3,23-Tetrakis(beta-hydroxymyristoyl)-D-glucosaminyl-1,6-beta-D-glucosamine 1,4-bisphosphate → CMP + proton + KDO-lipid IV(A)  (cytosol)

21. sedoheptulose 7-phosphate isomerase (reversible), EC 5.3.1.-
   Sedoheptulose 7-phosphate ⇌ D-Glycero-D-manno-heptose 7-phosphate  (cytosol)

22. D-glycero-D-manno-heptose 7-phosphate kinase, EC 2.7.1.167, 2.7.7.70
   ATP + D-Glycero-D-manno-heptose 7-phosphate → ADP + D-Glycero-D-manno-heptose 1,7-bisphosphate + proton  (cytosol)

23. D-glycero-D-manno-heptose 1,7-bisphosphate phosphatase, EC 3.1.3.82, 3.1.3.83
   D-Glycero-D-manno-heptose 1,7-bisphosphate + Water → D-Glycero-D-manno-heptose 1-phosphate + hydrogenphosphate  (cytosol)
   Genes: WE9_RS24025 or WP_001336489.1

24. D-glycero-D-manno-hepose 1-phosphate adenyltransferase, EC 2.7.1.167, 2.7.7.70
   ATP + D-Glycero-D-manno-heptose 1-phosphate + proton → ADP-D-glycero-D-manno-heptose + Diphosphate  (cytosol)

25. ADP-D-glycero-D-manno-heptose epimerase, EC 5.1.3.20
   ADP-D-glycero-D-manno-heptose → ADP-L-glycero-D-manno-heptose  (cytosol)
   Genes: WE9_RS12905 or (WP_001520388.1 or WP_001521286.1)

26. dTDP-4-dehydrorhamnose reductase, reversible, EC 1.1.1.133
   dTDP-4-dehydro-6-deoxy-L-mannose(2-) + proton + Nicotinamide adenine dinucleotide phosphate - reduced ⇌ dTDP-L-rhamnose + Nicotinamide adenine dinucleotide phosphate  (cytosol)
   Genes: WE9_RS21015 or WE9_RS21015

27. UDP-3-O-acetylglucosamine deacetylase, EC 3.5.1.108
   Water + UDP-3-O-(3-hydroxytetradecanoyl)-N-acetylglucosamine → Acetate + UDP-3-O-(3-hydroxytetradecanoyl)-D-glucosamine  (cytosol)
   Genes: WE9_RS24530 or WP_000595482.1

28. UDP-3-O-(3-hydroxymyristoyl)glucosamine acyltransferase, EC 2.3.1.191
   (R)-3-Hydroxytetradecanoyl-[acyl-carrier protein] + UDP-3-O-(3-hydroxytetradecanoyl)-D-glucosamine → acyl carrier protein + proton + UDP-2,3-bis(3-hydroxytetradecanoyl)glucosamine  (cytosol)
   Genes: WE9_RS24135

29. Lipid A disaccaride synthase, EC 2.4.1.182
   2,3-Bis(3-hydroxytetradecanoyl)-beta-D-glucosaminyl 1-phosphate + UDP-2,3-bis(3-hydroxytetradecanoyl)glucosamine → proton + Lipid A Disaccharide + UDP  (cytosol)
   Genes: WE9_RS24120 or WP_000139675.1

30. Tetraacyldisaccharide 4kinase, EC 2.7.1.130
   ATP + Lipid A Disaccharide → ADP + proton + 2,3,23-Tetrakis(beta-hydroxymyristoyl)-D-glucosaminyl-1,6-beta-D-glucosamine 1,4-bisphosphate  (cytosol)
   Genes: WE9_RS04495 or WP_000570527.1

31. UDP-sugar hydrolase, EC 3.6.1.45
   Water + UDP-2,3-bis(3-hydroxytetradecanoyl)glucosamine → 2 proton + 2,3-Bis(3-hydroxytetradecanoyl)-beta-D-glucosaminyl 1-phosphate + UMP  (cytosol)
   Genes: WE9_RS09040

Subsystem: Lipopolysaccharide biosynthesis